Cyanoamino acid metabolism - Azotobacter vinelandii CA
KEGG pathway avl00460
Organism: Azotobacter vinelandii CA (Prokaryotes > Bacteria > other Gammaproteobacteria > Azotobacter)
Genes are placed on KEGG's reference pathway by orthology. The organism may not use every step.
Class: Metabolism > Metabolism of other amino acids

## Reactions
  L-Asparagine => L-Aspartate. L-Asparagine + H2O <=> L-Aspartate + Ammonia (R00485, EC 3.5.1.1). Catalysed by L-asparaginase: AvCA_01180.
  3-Cyano-L-alanine => gamma-Glutamyl-beta-cyanoalanine. 3-Cyano-L-alanine + L-Glutamate <=> gamma-Glutamyl-beta-cyanoalanine + H2O (R03970, EC 2.3.2.2). Catalysed by gamma-glutamyltranspeptidase / glutathione hydrolase: AvCA_03460.
  3-Aminopropiononitrile => gamma-Glutamyl-beta-aminopropiononitrile. 3-Aminopropiononitrile + L-Glutamate <=> gamma-Glutamyl-beta-aminopropiononitrile + H2O (R03971, EC 2.3.2.2). Catalysed by gamma-glutamyltranspeptidase / glutathione hydrolase: AvCA_03460.
  Glycine <=> L-Serine. 5,10-Methylenetetrahydrofolate + Glycine + H2O <=> Tetrahydrofolate + L-Serine (R00945, EC 2.1.2.1). Catalysed by glycine hydroxymethyltransferase: glyA (AvCA_40970).
